Biosynthesis of unsaturated fatty acids in an organism or community that the file does not name
Subsystem of 1496.3130.PATRIC.KEGGprot.bhi (csbl/cdifficile_diet_interactions), a genome-scale metabolic model of an organism or community that the file does not name. It holds 11 reactions and 5 genes.
The model file names no subsystems; reactions are grouped by the subsystem or pathway that their identifiers have in BiGG, VMH, KEGG or MetaCyc, so a group may be only a fragment of its pathway.
Gene identifiers with a prefix, such as bhy:BHWA1_00910, appear to be sequence matches in KEGG and can belong to other species.

reaction | equation | compartment | EC | gene rule | PMID
rxn07573 | 3-Oxostearoyl-CoA + NADPH + H+ <-> 3-Hydroxystearoyl-CoA + NADP | cytosol | 1.1.1.- | bhy:BHWA1_00910 or cdf:CD630_11820 or cdf:CD630_25770 or dwd:DSCW_59070 | -
rxn11714 | (5Z,8Z,11Z,14Z,17Z)-Icosapentaenoyl-CoA + H2O -> Eicosapentaenoic acid + CoA + H+ | cytosol | 3.1.2.2 | rst:ATY39_10555 | -
rxn11717 | 8,11,14-Icosatrienoyl-CoA + H2O -> 8,11,14-Icosatrienoate + CoA + H+ | cytosol | 3.1.2.2 | rst:ATY39_10555 | -
Arachidoyl-Coa Hydrolase | Icosanoyl-CoA + H2O -> Arachidic acid + CoA + H+ | cytosol | 3.1.2.2 | rst:ATY39_10555 | -
Oleoyl-CoA hydrolase | Oleoyl-CoA + H2O -> Oleate + CoA + H+ | cytosol | 3.1.2.-, 3.1.2.2 | rst:ATY39_10555 | -
rxn11713 | alpha-Linolenoyl-CoA + H2O -> Linolenate + CoA + H+ | cytosol | 3.1.2.2 | rst:ATY39_10555 | -
Stearoyl-CoA hydrolase | strcoa + H2O -> ocdca + CoA + H+ | cytosol | 3.1.2.2 | rst:ATY39_10555 | -
rxn11715 | (4Z,7Z,10Z,13Z,16Z,19Z)-Docosahexaenoyl-CoA + H2O -> Docosahexaenoic acid + CoA + H+ | cytosol | 3.1.2.2 | rst:ATY39_10555 | -
LINOLEOYL-RXN | Linoleoyl-CoA + H2O -> Linoleate + CoA + H+ | cytosol | 3.1.2.-, 3.1.2.2 | rst:ATY39_10555 | -
rxn11716 | gamma-Linolenoyl-CoA + H2O -> Gamolenic acid + CoA + H+ | cytosol | 3.1.2.2 | rst:ATY39_10555 | -
R08183 | Arachidonyl-CoA + H2O -> Arachidonate + CoA + H+ | cytosol | 3.1.2.2 | rst:ATY39_10555 | -